# Microbial metabolism in diverse environments - Priestia filamentosa (part 2 of 2)
KEGG pathway beo01120
Organism: Priestia filamentosa (Prokaryotes > Bacteria > Bacilli > Priestia)
Derived from the reference map by orthology, which does not show that the pathway is active here.

Further reactions
L-Glutamate <=> 2-Oxoglutarate. L-Glutamate + NAD+ + H2O <=> 2-Oxoglutarate + Ammonia + NADH + H+ (R00243, EC 1.4.1.2). Catalysed by glutamate dehydrogenase: BEH_08800, BEH_18980.
2-Oxoglutarate <=> Succinyl-CoA. 2-Oxoglutarate + CoA + NAD+ <=> Succinyl-CoA + CO2 + NADH + H+ (R08549, EC 1.2.1.105). Catalysed by 2-oxoglutarate dehydrogenase E1 component: BEH_07070; dihydrolipoyl dehydrogenase: BEH_05245, BEH_09905, BEH_19435; 2-oxoglutarate dehydrogenase E2 component (dihydrolipoamide succinyltransferase): BEH_07075.
4-Aminobutanoate <=> Succinate semialdehyde. 4-Aminobutanoate + 2-Oxoglutarate <=> Succinate semialdehyde + L-Glutamate (R01648, EC 2.6.1.19). Catalysed by 4-aminobutyrate aminotransferase: BEH_17600; 4-aminobutyrate aminotransferase / (S)-3-amino-2-methylpropionate transaminase / 5-aminovalerate transaminase: BEH_06685.
L-Glutamyl-tRNA(Glu) <=> (S)-4-Amino-5-oxopentanoate. L-Glutamyl-tRNA(Glu) + NADPH + H+ <=> (S)-4-Amino-5-oxopentanoate + tRNA(Glu) + NADP+ (R04109, EC 1.2.1.70). Catalysed by glutamyl-tRNA reductase: BEH_20715.
(S)-4-Amino-5-oxopentanoate <=> 5-Aminolevulinate. 5-Aminolevulinate <=> (S)-4-Amino-5-oxopentanoate (R02272, EC 5.4.3.8). Catalysed by glutamate-1-semialdehyde 2,1-aminomutase: BEH_02865, BEH_12990, BEH_20690.
5-Aminolevulinate <=> Porphobilinogen. 2 5-Aminolevulinate <=> Porphobilinogen + 2 H2O (R00036, EC 4.2.1.24). Catalysed by porphobilinogen synthase: BEH_20695.
Porphobilinogen <=> Hydroxymethylbilane. 4 Porphobilinogen + H2O <=> Hydroxymethylbilane + 4 Ammonia (R00084, EC 2.5.1.61). Catalysed by hydroxymethylbilane synthase: BEH_20705.
Hydroxymethylbilane <=> Uroporphyrinogen III. Hydroxymethylbilane <=> Uroporphyrinogen III + H2O (R03165, EC 4.2.1.75). Catalysed by uroporphyrinogen-III synthase: BEH_15130, BEH_20700.
Uroporphyrinogen III <=> Precorrin 2. 2 S-Adenosyl-L-methionine + Uroporphyrinogen III <=> 2 S-Adenosyl-L-homocysteine + Precorrin 2 (R03194, EC 2.1.1.107). Catalysed by uroporphyrin-III C-methyltransferase: BEH_20860, BEH_22025.
Isocitrate <=> Glyoxylate. Isocitrate <=> Succinate + Glyoxylate (R00479, EC 4.1.3.1). Catalysed by isocitrate/methylisocitrate lyase: BEH_03550.
3-Phospho-D-glycerate <=> 3-Phosphonooxypyruvate. 3-Phospho-D-glycerate + NAD+ <=> 3-Phosphonooxypyruvate + NADH + H+ (R01513, EC 1.1.1.95). Catalysed by D-3-phosphoglycerate dehydrogenase / 2-oxoglutarate reductase: BEH_10185, BEH_11135.
Glycerone phosphate <=> Methylglyoxal. Glycerone phosphate <=> Methylglyoxal + Orthophosphate (R01016, EC 4.2.3.3). Catalysed by methylglyoxal synthase: BEH_05415.
D-Ribose 5-phosphate <=> 5-Phospho-alpha-D-ribose 1-diphosphate. ATP + D-Ribose 5-phosphate <=> AMP + 5-Phospho-alpha-D-ribose 1-diphosphate (R01049, EC 2.7.6.1). Catalysed by ribose-phosphate pyrophosphokinase: BEH_00365.
D-Lysine <=> 6-Amino-2-oxohexanoate. D-Lysine + 2-Oxo acid <=> 6-Amino-2-oxohexanoate + D-Amino acid (R02851, EC 2.6.1.21). Catalysed by D-alanine transaminase: BEH_06240.
L-Serine <=> O-Acetyl-L-serine. L-Serine + Acetyl-CoA <=> O-Acetyl-L-serine + CoA (R00586, EC 2.3.1.30). Catalysed by serine O-acetyltransferase: BEH_00590.
Hydrogen sulfide + O-Acetyl-L-serine <=> Acetate + L-Cysteine. O-Acetyl-L-serine + Hydrogen sulfide <=> L-Cysteine + Acetate (R00897, EC 2.5.1.47). Catalysed by cysteine synthase: BEH_00480, BEH_21480.
L-Serine <=> 5,10-Methylenetetrahydromethanopterin. L-Serine + 5,6,7,8-Tetrahydromethanopterin <=> 5,10-Methylenetetrahydromethanopterin + Glycine + H2O (R09099, EC 2.1.2.1). Catalysed by glycine hydroxymethyltransferase: BEH_23440.
2-Phospho-D-glycerate <=> 3-Phospho-D-glycerate (R01518, EC 5.4.2.12). Catalysed by 2,3-bisphosphoglycerate-independent phosphoglycerate mutase: BEH_22700.
alpha-D-Glucose 6-phosphate <=> beta-D-Fructose 6-phosphate (R02740, EC 5.3.1.9). Catalysed by glucose-6-phosphate isomerase: BEH_22070.
2,5-Dihydroxybenzoate <=> Maleylpyruvate. 2,5-Dihydroxybenzoate + Oxygen <=> Maleylpyruvate (R02656, EC 1.13.11.4). Catalysed by gentisate 1,2-dioxygenase: BEH_11945.
3-Fumarylpyruvate <=> Fumarate + Pyruvate. 3-Fumarylpyruvate + H2O <=> Fumarate + Pyruvate (R01085, EC 3.7.1.5). Catalysed by acylpyruvate hydrolase: BEH_11935.
4-Hydroxybenzoate <=> Phenol. 4-Hydroxybenzoate <=> Phenol + CO2 (R01238, EC 4.1.1.61). Catalysed by vanillate/4-hydroxybenzoate decarboxylase subunit C: BEH_02260, BEH_15065; flavin prenyltransferase: BEH_01525, BEH_02255, BEH_06710; vanillate/4-hydroxybenzoate decarboxylase subunit D: BEH_02265, BEH_15060.
Formate <=> CO2. Formate + NAD+ <=> H+ + CO2 + NADH (R00519, EC 1.17.1.9). Catalysed by formate dehydrogenase major subunit: BEH_12250.
4-Hydroxybenzoate <=> 3,4-Dihydroxybenzoate. 4-Hydroxybenzoate + Oxygen + NADPH + H+ <=> 3,4-Dihydroxybenzoate + NADP+ + H2O (R01298, EC 1.14.13.2). Catalysed by p-hydroxybenzoate 3-monooxygenase: BEH_06765.
3-Hydroxybenzoate <=> 2,5-Dihydroxybenzoate. 3-Hydroxybenzoate + Oxygen + NADH + H+ <=> 2,5-Dihydroxybenzoate + NAD+ + H2O (R02589, EC 1.14.13.24). Catalysed by 3-hydroxybenzoate 6-monooxygenase: BEH_11950.
2,3-Dihydroxytoluene <=> 2-Hydroxy-6-keto-2,4-heptadienoate. 2,3-Dihydroxytoluene + Oxygen <=> 2-Hydroxy-6-keto-2,4-heptadienoate (R04089, EC 1.13.11.2). Catalysed by catechol 2,3-dioxygenase: BEH_19475.
Formaldehyde <=> Formate. Formaldehyde + NAD+ + H2O <=> Formate + NADH + H+ (R00604, EC 1.2.1.46). Catalysed by glutathione-independent formaldehyde dehydrogenase: BEH_25885.
S-(Hydroxymethyl)glutathione <=> S-Formylglutathione. S-(Hydroxymethyl)glutathione + NAD+ <=> S-Formylglutathione + NADH + H+ (R06983, EC 1.1.1.284). Catalysed by S-(hydroxymethyl)glutathione dehydrogenase / alcohol dehydrogenase: BEH_05980, BEH_25310.
D-Gluconic acid <=> 6-Phospho-D-gluconate. ATP + D-Gluconic acid <=> ADP + 6-Phospho-D-gluconate (R01737, EC 2.7.1.12). Catalysed by gluconokinase: BEH_23810.
D-Gluconic acid <=> 2-Keto-D-gluconic acid. D-Gluconic acid + NADP+ <=> 2-Keto-D-gluconic acid + NADPH + H+ (R01739, EC 1.1.1.215). Catalysed by glyoxylate/hydroxypyruvate/2-ketogluconate reductase: BEH_10460.
D-Gluconic acid <=> 2-Keto-D-gluconic acid. D-Gluconic acid + FAD <=> 2-Keto-D-gluconic acid + FADH2 (R01741, EC 1.1.99.3). Catalysed by gluconate 2-dehydrogenase alpha chain: BEH_11985; gluconate 2-dehydrogenase gamma chain: BEH_11980.
2-Dehydro-3-deoxy-D-gluconate <=> (4S)-4,6-Dihydroxy-2,5-dioxohexanoate. 2-Dehydro-3-deoxy-D-gluconate + NAD+ <=> (4S)-4,6-Dihydroxy-2,5-dioxohexanoate + NADH + H+ (R01542, EC 1.1.1.127). Catalysed by 2-dehydro-3-deoxy-D-gluconate 5-dehydrogenase: BEH_05715, BEH_08935.
L-Aspartate 4-semialdehyde <=> (2S,4S)-4-Hydroxy-2,3,4,5-tetrahydrodipicolinate. L-Aspartate 4-semialdehyde + Pyruvate <=> (2S,4S)-4-Hydroxy-2,3,4,5-tetrahydrodipicolinate + H2O (R10147, EC 4.3.3.7). Catalysed by 4-hydroxy-tetrahydrodipicolinate synthase: BEH_08260, BEH_12005, BEH_12555, BEH_14065, BEH_17930, BEH_24735.
3-Hydroxypimeloyl-CoA <=> 3-Oxopimeloyl-CoA. 3-Hydroxypimeloyl-CoA + NAD+ <=> 3-Oxopimeloyl-CoA + NADH + H+ (R05305, EC 1.1.1.35). Catalysed by 3-hydroxyacyl-CoA dehydrogenase: BEH_22430.
3-Oxopimeloyl-CoA <=> Glutaryl-CoA. 3-Oxopimeloyl-CoA + CoA <=> Glutaryl-CoA + Acetyl-CoA (R05586, EC 2.3.1.16). Catalysed by acetyl-CoA acyltransferase: BEH_22425.
Xanthine <=> Urate. Xanthine + NAD+ + H2O <=> Urate + NADH + H+ (R02103, EC 1.17.1.4). Catalysed by xanthine dehydrogenase molybdenum-binding subunit: BEH_09825; xanthine dehydrogenase FAD-binding subunit: BEH_24270; xanthine dehydrogenase iron-sulfur-binding subunit: BEH_09830.
Urate <=> 5-Hydroxyisourate. Urate + Oxygen + H2O <=> 5-Hydroxyisourate + Hydrogen peroxide (R02106, EC 1.7.3.3). Catalysed by urate oxidase / 2-oxo-4-hydroxy-4-carboxy-5-ureidoimidazoline decarboxylase: BEH_09915.
5-Hydroxy-2-oxo-4-ureido-2,5-dihydro-1H-imidazole-5-carboxylate <=> (S)-Allantoin. 5-Hydroxy-2-oxo-4-ureido-2,5-dihydro-1H-imidazole-5-carboxylate <=> (S)-Allantoin + CO2 (R06604, EC 4.1.1.97). Catalysed by urate oxidase / 2-oxo-4-hydroxy-4-carboxy-5-ureidoimidazoline decarboxylase: BEH_09915.
(S)-Allantoin <=> Allantoate. (S)-Allantoin + H2O <=> Allantoate (R02425, EC 3.5.2.5). Catalysed by allantoinase: BEH_02080.
Urea <=> HCO3- + Ammonia. Urea + 2 H2O <=> HCO3- + 2 Ammonia (R13420, EC 3.5.1.5). Catalysed by urease subunit beta: BEH_11530; urease subunit gamma: BEH_11525.
Ammonia <=> L-Glutamine. ATP + L-Glutamate + Ammonia <=> ADP + Orthophosphate + L-Glutamine (R00253, EC 6.3.1.2). Catalysed by glutamine synthetase: BEH_06850, BEH_17610.
Allantoate <=> (S)-Ureidoglycine. Allantoate + H2O <=> (S)-Ureidoglycine + Ammonia + CO2 (R02423, EC 3.5.3.9). Catalysed by allantoate deiminase: BEH_02055.
1,3,7-Trimethyluric acid <=> 3,6,8-Trimethylallantoin. 1,3,7-Trimethyluric acid + Oxygen + 2 H2O <=> 3,6,8-Trimethylallantoin + CO2 + Hydrogen peroxide (R07981, EC 1.7.3.3). Catalysed by urate oxidase / 2-oxo-4-hydroxy-4-carboxy-5-ureidoimidazoline decarboxylase: BEH_09915.
Acrylic acid <=> Acrylamide. Acrylic acid + Ammonia <=> Acrylamide + H2O (R05551, EC 3.5.1.4). Catalysed by amidase: BEH_02070, BEH_03035.
3'-Phosphoadenylyl sulfate <=> Adenylyl sulfate. 3'-Phosphoadenylyl sulfate + H2O <=> Adenylyl sulfate + Orthophosphate (R00508, EC 3.1.3.7). Catalysed by 3'(2'), 5'-bisphosphate nucleotidase: BEH_10645; bifunctional oligoribonuclease and PAP phosphatase NrnA: BEH_21210.
O-Succinyl-L-homoserine + Hydrogen sulfide <=> L-Homocysteine + Succinate (R01288, EC 2.5.1.48). Catalysed by cystathionine gamma-synthase: BEH_05525.
Parapyruvate <=> Pyruvate. Parapyruvate <=> 2 Pyruvate (R00008, EC 4.1.3.17). Catalysed by 4-hydroxy-4-methyl-2-oxoglutarate aldolase: BEH_09090, BEH_16690.
D-Glucose 1-phosphate <=> UDP-glucose. UTP + D-Glucose 1-phosphate <=> Diphosphate + UDP-glucose (R00289, EC 2.7.7.9). Catalysed by UTP--glucose-1-phosphate uridylyltransferase: BEH_04470, BEH_09785, BEH_23290.
UDP-glucose <=> UDP-glucuronate. UDP-glucose + H2O + 2 NAD+ <=> UDP-glucuronate + 2 NADH + 2 H+ (R00286, EC 1.1.1.22). Catalysed by UDPglucose 6-dehydrogenase: BEH_23285.
4-Carboxy-4-hydroxy-2-oxoadipate <=> Pyruvate + Oxaloacetate. 4-Carboxy-4-hydroxy-2-oxoadipate <=> Oxaloacetate + Pyruvate (R00350, EC 4.1.3.17). Catalysed by 4-hydroxy-4-methyl-2-oxoglutarate aldolase: BEH_09090, BEH_16690.
Ethanol <=> Acetaldehyde. Ethanol + NADP+ <=> Acetaldehyde + NADPH + H+ (R00746, EC 1.1.1.2). Catalysed by alcohol dehydrogenase (NADP+): BEH_12815.
Ethanol <=> Acetaldehyde. Ethanol + NAD+ <=> Acetaldehyde + NADH + H+ (R00754, EC 1.1.1.1). Catalysed by S-(hydroxymethyl)glutathione dehydrogenase / alcohol dehydrogenase: BEH_05980, BEH_25310.
D-Fructose 1-phosphate <=> Glycerone phosphate. D-Fructose 1-phosphate <=> Glycerone phosphate + D-Glyceraldehyde (R02568, EC 4.1.2.13). Catalysed by fructose-bisphosphate aldolase, class II: BEH_06925, BEH_11130, BEH_23535.
alpha-D-Glucose <=> beta-D-Glucose (R01602, EC 5.1.3.3). Catalysed by aldose 1-epimerase: BEH_03025, BEH_15435.
beta-D-Glucose <=> D-Glucono-1,5-lactone. beta-D-Glucose + NAD+ <=> D-Glucono-1,5-lactone + NADH + H+ (R01520, EC 1.1.1.47). Catalysed by glucose 1-dehydrogenase: BEH_02020, BEH_05110.
beta-D-Glucose <=> D-Glucono-1,5-lactone. beta-D-Glucose + NADP+ <=> D-Glucono-1,5-lactone + NADPH + H+ (R01521, EC 1.1.1.47). Catalysed by glucose 1-dehydrogenase: BEH_02020, BEH_05110.
beta-D-Glucose <=> beta-D-Glucose 6-phosphate. ATP + beta-D-Glucose <=> ADP + beta-D-Glucose 6-phosphate (R01600, EC 2.7.1.2). Catalysed by glucokinase: BEH_19790.
alpha-D-Glucose <=> alpha-D-Glucose 6-phosphate. ATP + alpha-D-Glucose <=> ADP + alpha-D-Glucose 6-phosphate (R01786, EC 2.7.1.2). Catalysed by glucokinase: BEH_19790.
D-Glucose 1-phosphate <=> alpha-D-Glucose 6-phosphate (R00959, EC 5.4.2.2). Catalysed by phosphoglucomutase: BEH_03220.
myo-Inositol <=> 2,4,6/3,5-Pentahydroxycyclohexanone. myo-Inositol + NAD+ <=> 2,4,6/3,5-Pentahydroxycyclohexanone + NADH + H+ (R01183, EC 1.1.1.18). Catalysed by myo-inositol 2-dehydrogenase / D-chiro-inositol 1-dehydrogenase: BEH_02285, BEH_05820, BEH_09625, BEH_10970.
2,4,6/3,5-Pentahydroxycyclohexanone <=> 3D-3,5/4-Trihydroxycyclohexane-1,2-dione. 2,4,6/3,5-Pentahydroxycyclohexanone <=> 3D-3,5/4-Trihydroxycyclohexane-1,2-dione + H2O (R02782, EC 4.2.1.44). Catalysed by inosose dehydratase: BEH_09570, BEH_09580, BEH_13580.
3D-3,5/4-Trihydroxycyclohexane-1,2-dione <=> 5-Deoxy-D-glucuronate. 3D-3,5/4-Trihydroxycyclohexane-1,2-dione + H2O <=> 5-Deoxy-D-glucuronate (R08603, EC 3.7.1.22). Catalysed by 3D-(3,5/4)-trihydroxycyclohexane-1,2-dione acylhydrolase (decyclizing): BEH_09600.
5-Deoxy-D-glucuronate <=> 2-Deoxy-5-keto-D-gluconic acid (R08503, EC 5.3.1.30). Catalysed by 5-deoxy-glucuronate isomerase: BEH_09605.
2-Deoxy-5-keto-D-gluconic acid <=> 2-Deoxy-5-keto-D-gluconic acid 6-phosphate. 2-Deoxy-5-keto-D-gluconic acid + ATP <=> 2-Deoxy-5-keto-D-gluconic acid 6-phosphate + ADP (R05661, EC 2.7.1.92). Catalysed by 5-dehydro-2-deoxygluconokinase: BEH_09610.
2-Deoxy-5-keto-D-gluconic acid 6-phosphate <=> Glycerone phosphate. 2-Deoxy-5-keto-D-gluconic acid 6-phosphate <=> 3-Oxopropanoate + Glycerone phosphate (R05378, EC 4.1.2.29). Catalysed by 6-phospho-5-dehydro-2-deoxy-D-gluconate aldolase: BEH_09590.
Benzoyl phosphate <=> Benzoate. Benzoyl phosphate + H2O <=> Benzoate + Orthophosphate (R01421, EC 3.6.1.7). Catalysed by acylphosphatase: BEH_02610.
D-Glucuronate <=> D-Fructuronate (R01482, EC 5.3.1.12). Catalysed by glucuronate isomerase: BEH_05675, BEH_14615.
L-Homoserine <=> O-Phospho-L-homoserine. ATP + L-Homoserine <=> ADP + O-Phospho-L-homoserine (R01771, EC 2.7.1.39). Catalysed by homoserine kinase: BEH_22260.
O-Phospho-L-homoserine <=> L-Threonine. O-Phospho-L-homoserine + H2O <=> L-Threonine + Orthophosphate (R01466, EC 4.2.3.1). Catalysed by threonine synthase: BEH_14085, BEH_22265.
L-Homoserine <=> L-Aspartate 4-semialdehyde. L-Homoserine + NAD+ <=> L-Aspartate 4-semialdehyde + NADH + H+ (R01773, EC 1.1.1.3). Catalysed by homoserine dehydrogenase: BEH_22270.
L-Homoserine <=> L-Aspartate 4-semialdehyde. L-Homoserine + NADP+ <=> L-Aspartate 4-semialdehyde + NADPH + H+ (R01775, EC 1.1.1.3). Catalysed by homoserine dehydrogenase: BEH_22270.
L-Homoserine <=> O-Succinyl-L-homoserine. Succinyl-CoA + L-Homoserine <=> CoA + O-Succinyl-L-homoserine (R01777, EC 2.3.1.46). Catalysed by homoserine O-succinyltransferase/O-acetyltransferase: BEH_06065.
Pectin <=> Pectate. Pectin + n H2O <=> n Methanol + Pectate (R02362, EC 3.1.1.11). Catalysed by pectinesterase: BEH_10445.
Pectate <=> 4-(4-Deoxy-alpha-D-gluc-4-enuronosyl)-D-galacturonate. Pectate <=> 4-(4-Deoxy-alpha-D-gluc-4-enuronosyl)-D-galacturonate + Pectate (R02361, EC 4.2.2.2). Catalysed by pectate lyase: BEH_10455.
L-Rhamnose <=> L-Rhamnulose (R02437, EC 5.3.1.14). Catalysed by L-rhamnose isomerase: BEH_08955.
L-Rhamnulose <=> L-Rhamnulose 1-phosphate. ATP + L-Rhamnulose <=> ADP + L-Rhamnulose 1-phosphate (R03014, EC 2.7.1.5). Catalysed by rhamnulokinase: BEH_08950.
L-Rhamnulose 1-phosphate <=> (S)-Lactaldehyde + Glycerone phosphate. L-Rhamnulose 1-phosphate <=> Glycerone phosphate + (S)-Lactaldehyde (R02263, EC 4.1.2.19). Catalysed by rhamnulose-1-phosphate aldolase: BEH_08995.
(S)-Lactaldehyde <=> (S)-Lactate. (S)-Lactaldehyde + NAD+ + H2O <=> (S)-Lactate + NADH + H+ (R01446, EC 1.2.1.22). Catalysed by lactaldehyde dehydrogenase / glycolaldehyde dehydrogenase: BEH_09000.
(S)-Lactate <=> Pyruvate. (S)-Lactate + NAD+ <=> Pyruvate + NADH + H+ (R00703, EC 1.1.1.27). Catalysed by L-lactate dehydrogenase: BEH_12235.
D-Mannonate <=> D-Fructuronate. D-Mannonate + NAD+ <=> D-Fructuronate + NADH + H+ (R02454, EC 1.1.1.57). Catalysed by fructuronate reductase: BEH_14610.
4-Hydroxyphenylacetate <=> 3,4-Dihydroxyphenylacetate. 4-Hydroxyphenylacetate + Oxygen + NADH + H+ <=> 3,4-Dihydroxyphenylacetate + NAD+ + H2O (R02698, EC 1.14.14.9). Catalysed by 4-hydroxyphenylacetate 3-monooxygenase: BEH_04630, BEH_12545.
N-Succinyl-LL-2,6-diaminoheptanedioate <=> LL-2,6-Diaminoheptanedioate. N-Succinyl-LL-2,6-diaminoheptanedioate + H2O <=> Succinate + LL-2,6-Diaminoheptanedioate (R02734, EC 3.5.1.18). Catalysed by succinyl-diaminopimelate desuccinylase: BEH_21485.
LL-2,6-Diaminoheptanedioate <=> meso-2,6-Diaminoheptanedioate (R02735, EC 5.1.1.7). Catalysed by diaminopimelate epimerase: BEH_22235.
meso-2,6-Diaminoheptanedioate <=> L-Lysine. meso-2,6-Diaminoheptanedioate <=> L-Lysine + CO2 (R00451, EC 4.1.1.20). Catalysed by diaminopimelate decarboxylase: BEH_19150.
D-Fructose <=> D-Fructose 1-phosphate. Protein N(pi)-phospho-L-histidine + D-Fructose <=> Protein histidine + D-Fructose 1-phosphate (R03232, EC 2.7.1.202). Catalysed by fructose PTS system EIIBC or EIIC component: BEH_16230.
2-Carboxy-2,5-dihydro-5-oxofuran-2-acetate <=> 2-Oxo-2,3-dihydrofuran-5-acetate. 2-Carboxy-2,5-dihydro-5-oxofuran-2-acetate <=> 2-Oxo-2,3-dihydrofuran-5-acetate + CO2 (R03470, EC 4.1.1.44). Catalysed by 4-carboxymuconolactone decarboxylase: BEH_12930, BEH_17240.
D-Allose 6-phosphate <=> D-Allulose 6-phosphate (R09030, EC 5.3.1.6). Catalysed by ribose 5-phosphate isomerase B: BEH_01750, BEH_15270.
D-Allulose 6-phosphate <=> D-Fructose 6-phosphate (R09031, EC 5.1.3.-). Catalysed by D-allulose-6-phosphate 3-epimerase: BEH_14980.
3-Hydroxy-3-(4-methylpent-3-en-1-yl)glutaryl-CoA <=> 7-Methyl-3-oxo-6-octenoyl-CoA. 3-Hydroxy-3-(4-methylpent-3-en-1-yl)glutaryl-CoA <=> 7-Methyl-3-oxo-6-octenoyl-CoA + Acetate (R08090, EC 4.1.3.4). Catalysed by hydroxymethylglutaryl-CoA lyase: BEH_13045, BEH_15040.
7-Methyl-3-oxo-6-octenoyl-CoA <=> 5-Methylhex-4-enoyl-CoA + Acetyl-CoA. 7-Methyl-3-oxo-6-octenoyl-CoA + CoA <=> 5-Methylhex-4-enoyl-CoA + Acetyl-CoA (R08091, EC 2.3.1.16). Catalysed by acetyl-CoA acyltransferase: BEH_22425.
(2E)-5-Methylhexa-2,4-dienoyl-CoA <=> 3-Hydroxy-5-methylhex-4-enoyl-CoA. (2E)-5-Methylhexa-2,4-dienoyl-CoA + H2O <=> 3-Hydroxy-5-methylhex-4-enoyl-CoA (R08093, EC 4.2.1.17). Catalysed by enoyl-CoA hydratase: BEH_11180.
5-Methyl-3-oxo-4-hexenoyl-CoA <=> 3-Methylcrotonyl-CoA. 5-Methyl-3-oxo-4-hexenoyl-CoA + CoA <=> 3-Methylcrotonyl-CoA + Acetyl-CoA (R08095, EC 2.3.1.16). Catalysed by acetyl-CoA acyltransferase: BEH_22425.
2-Aminoethylphosphonate <=> Phosphonoacetaldehyde. 2-Aminoethylphosphonate + Pyruvate <=> Phosphonoacetaldehyde + L-Alanine (R04152, EC 2.6.1.37). Catalysed by 2-aminoethylphosphonate-pyruvate transaminase: BEH_01670.
O-Phospho-L-serine <=> 3-Phosphonooxypyruvate. O-Phospho-L-serine + 2-Oxoglutarate <=> 3-Phosphonooxypyruvate + L-Glutamate (R04173, EC 2.6.1.52). Catalysed by phosphoserine aminotransferase: BEH_03475.
2,3,4,5-Tetrahydrodipicolinate <=> (2S,4S)-4-Hydroxy-2,3,4,5-tetrahydrodipicolinate. 2,3,4,5-Tetrahydrodipicolinate + NAD+ + H2O <=> (2S,4S)-4-Hydroxy-2,3,4,5-tetrahydrodipicolinate + NADH + H+ (R04198, EC 1.17.1.8). Catalysed by 4-hydroxy-tetrahydrodipicolinate reductase: BEH_05410.
2,3,4,5-Tetrahydrodipicolinate <=> (2S,4S)-4-Hydroxy-2,3,4,5-tetrahydrodipicolinate. 2,3,4,5-Tetrahydrodipicolinate + NADP+ + H2O <=> (2S,4S)-4-Hydroxy-2,3,4,5-tetrahydrodipicolinate + NADPH + H+ (R04199, EC 1.17.1.8). Catalysed by 4-hydroxy-tetrahydrodipicolinate reductase: BEH_05410.
3-Chloro-cis,cis-muconate <=> Protoanemonin. 3-Chloro-cis,cis-muconate <=> Protoanemonin + Hydrochloric acid + CO2 (R05390, EC 5.5.1.1). Catalysed by muconate cycloisomerase: BEH_06740.
N-Succinyl-LL-2,6-diaminoheptanedioate <=> N-Succinyl-2-L-amino-6-oxoheptanedioate. N-Succinyl-LL-2,6-diaminoheptanedioate + 2-Oxoglutarate <=> N-Succinyl-2-L-amino-6-oxoheptanedioate + L-Glutamate (R04475, EC 2.6.1.17). Catalysed by acetylornithine/N-succinyldiaminopimelate aminotransferase: BEH_03725, BEH_12460.
3-Sulfocatechol <=> 2-Hydroxymuconate. 3-Sulfocatechol + Oxygen + H2O <=> 2-Hydroxymuconate + Sulfite (R07795, EC 1.13.11.2). Catalysed by catechol 2,3-dioxygenase: BEH_19475.
Parathion <=> Paraoxon. Parathion + [Reduced NADPH---hemoprotein reductase] + Oxygen <=> Paraoxon + [Oxidized NADPH---hemoprotein reductase] + Sulfur + H2O (R05259, EC 1.14.14.1). Catalysed by cytochrome P450 / NADPH-cytochrome P450 reductase: BEH_16435.
Chloroacetaldehyde <=> Chloroacetic acid. Chloroacetaldehyde + NAD+ + H2O <=> Chloroacetic acid + NADH + H+ (R05286, EC 1.2.1.3). Catalysed by aldehyde dehydrogenase (NAD+): BEH_02420, BEH_03240, BEH_09470, BEH_11190, BEH_12000, BEH_13370, BEH_14660.
Chloroacetic acid <=> Glycolate. Chloroacetic acid + H2O <=> Glycolate + Hydrochloric acid (R05287, EC 3.8.1.2). Catalysed by 2-haloacid dehalogenase: BEH_01175, BEH_24680, BEH_25990.
4-Methylmuconolactone <=> 3-Methyl-cis,cis-hexadienedioate (R05300, EC 5.5.1.1). Catalysed by muconate cycloisomerase: BEH_06740.
trans-3-Chloro-2-propene-1-ol <=> trans-3-Chloroallyl aldehyde. trans-3-Chloro-2-propene-1-ol + NAD+ <=> trans-3-Chloroallyl aldehyde + NADH + H+ (R05233, EC 1.1.1.1). Catalysed by S-(hydroxymethyl)glutathione dehydrogenase / alcohol dehydrogenase: BEH_05980, BEH_25310.
trans-3-Chloroallyl aldehyde <=> trans-3-Chloroacrylic acid. trans-3-Chloroallyl aldehyde + H2O <=> trans-3-Chloroacrylic acid + 2 H+ (R05237, EC 1.2.1.3). Catalysed by aldehyde dehydrogenase (NAD+): BEH_02420, BEH_03240, BEH_09470, BEH_11190, BEH_12000, BEH_13370, BEH_14660.
cis-3-Chloro-2-propene-1-ol <=> cis-3-Chloroallyl aldehyde. cis-3-Chloro-2-propene-1-ol + NAD+ <=> cis-3-Chloroallyl aldehyde + NADH + H+ (R05234, EC 1.1.1.1). Catalysed by S-(hydroxymethyl)glutathione dehydrogenase / alcohol dehydrogenase: BEH_05980, BEH_25310.
cis-3-Chloroallyl aldehyde <=> cis-3-Chloroacrylic acid. cis-3-Chloroallyl aldehyde + H2O <=> cis-3-Chloroacrylic acid + 2 H+ (R05238, EC 1.2.1.3). Catalysed by aldehyde dehydrogenase (NAD+): BEH_02420, BEH_03240, BEH_09470, BEH_11190, BEH_12000, BEH_13370, BEH_14660.
3-Vinylcatechol <=> 2-Hydroxy-6-oxoocta-2,4,7-trienoate. 3-Vinylcatechol + Oxygen <=> 2-Hydroxy-6-oxoocta-2,4,7-trienoate (R05404, EC 1.13.11.2). Catalysed by catechol 2,3-dioxygenase: BEH_19475.
Benzoylacetyl-CoA <=> Benzoyl-CoA. Benzoylacetyl-CoA + CoA <=> Benzoyl-CoA + Acetyl-CoA (R05506, EC 2.3.1.16). Catalysed by acetyl-CoA acyltransferase: BEH_22425.
4-Chlorocatechol <=> 3-Chloro-cis,cis-muconate. 4-Chlorocatechol + Oxygen <=> 3-Chloro-cis,cis-muconate (R04258, EC 1.13.11.1). Catalysed by catechol 1,2-dioxygenase: BEH_06755.
4-Chlorocatechol <=> 5-Chloro-2-hydroxymuconic semialdehyde. 4-Chlorocatechol + Oxygen <=> 5-Chloro-2-hydroxymuconic semialdehyde (R05406, EC 1.13.11.2). Catalysed by catechol 2,3-dioxygenase: BEH_19475.
D-Mannonate <=> 2-Dehydro-3-deoxy-D-gluconate. D-Mannonate <=> 2-Dehydro-3-deoxy-D-gluconate + H2O (R05606, EC 4.2.1.8). Catalysed by mannonate dehydratase: BEH_14625.
1-Hydroxymethylnaphthalene <=> 1-Naphthaldehyde. 1-Hydroxymethylnaphthalene + NAD+ <=> 1-Naphthaldehyde + NADH + H+ (R06917, EC 1.1.1.1). Catalysed by S-(hydroxymethyl)glutathione dehydrogenase / alcohol dehydrogenase: BEH_05980, BEH_25310.
(2-Naphthyl)methanol <=> 2-Naphthaldehyde. (2-Naphthyl)methanol + NAD+ <=> 2-Naphthaldehyde + NADH + H+ (R06927, EC 1.1.1.1). Catalysed by S-(hydroxymethyl)glutathione dehydrogenase / alcohol dehydrogenase: BEH_05980, BEH_25310.
2-Phenylacetamide <=> Phenylacetic acid. 2-Phenylacetamide + H2O <=> Phenylacetic acid + Ammonia (R02540, EC 3.5.1.4). Catalysed by amidase: BEH_02070, BEH_03035.
Phenylacetonitrile <=> Phenylacetic acid. Phenylacetonitrile + 2 H2O <=> Phenylacetic acid + Ammonia (R07855, EC 3.5.5.1). Catalysed by nitrilase: BEH_12090.
3-Hydroxy-5-oxohexanoate <=> 3-Hydroxy-5-oxohexanoyl-CoA. 3-Hydroxy-5-oxohexanoate + Acetyl-CoA <=> 3-Hydroxy-5-oxohexanoyl-CoA + Acetate (R07832, EC 2.8.3.8). Catalysed by acetate CoA/acetoacetate CoA-transferase alpha subunit: BEH_06210; acetate CoA/acetoacetate CoA-transferase beta subunit: BEH_06215.
Benzonitrile <=> Benzoate. Benzonitrile + 2 H2O <=> Benzoate + Ammonia (R05591, EC 3.5.5.1). Catalysed by nitrilase: BEH_12090.
Benzamide <=> Benzoate. Benzamide + H2O <=> Benzoate + Ammonia (R05590, EC 3.5.1.4). Catalysed by amidase: BEH_02070, BEH_03035.
3-Fluorocatechol <=> 2-Fluoro-cis,cis-muconate. 3-Fluorocatechol + Oxygen <=> 2-Fluoro-cis,cis-muconate (R08114, EC 1.13.11.1). Catalysed by catechol 1,2-dioxygenase: BEH_06755.
4-Fluorocatechol <=> 3-Fluoro-cis,cis-muconate. 4-Fluorocatechol + Oxygen <=> 3-Fluoro-cis,cis-muconate (R08115, EC 1.13.11.1). Catalysed by catechol 1,2-dioxygenase: BEH_06755.
3-Fluoro-cis,cis-muconate <=> 4-Fluoromuconolactone (R08116, EC 5.5.1.1). Catalysed by muconate cycloisomerase: BEH_06740.
L-Fucose <=> L-Fucono-1,5-lactone. L-Fucose + NAD+ <=> L-Fucono-1,5-lactone + NADH + H+ (R08926, EC 1.1.1.122). Catalysed by D-threo-aldose 1-dehydrogenase: BEH_26555.
Tetrachlorocatechol <=> Tetrachloro-cis,cis-muconate. Tetrachlorocatechol + Oxygen <=> Tetrachloro-cis,cis-muconate (R09134, EC 1.13.11.1). Catalysed by catechol 1,2-dioxygenase: BEH_06755.
Gallate <=> 1,2,3-Trihydroxybenzene. Gallate <=> 1,2,3-Trihydroxybenzene + CO2 (R03247, EC 4.1.1.59). Catalysed by gallate decarboxylase subunit C: BEH_06705.
1D-chiro-Inositol <=> 1-Keto-D-chiro-inositol. 1D-chiro-Inositol + NAD+ <=> 1-Keto-D-chiro-inositol + NADH + H+ (R09951, EC 1.1.1.369). Catalysed by myo-inositol 2-dehydrogenase / D-chiro-inositol 1-dehydrogenase: BEH_02285, BEH_05820, BEH_09625, BEH_10970.
1-Keto-D-chiro-inositol <=> 2,4,6/3,5-Pentahydroxycyclohexanone (R09952, EC 5.3.99.11). Catalysed by 2-keto-myo-inositol isomerase: BEH_02280.
scyllo-Inositol <=> 2,4,6/3,5-Pentahydroxycyclohexanone. scyllo-Inositol + NADP+ <=> 2,4,6/3,5-Pentahydroxycyclohexanone + NADPH + H+ (R09954, EC 1.1.1.-). Catalysed by scyllo-inositol 2-dehydrogenase (NADP+): BEH_02230, BEH_05880.
Methanesulfonic acid <=> Sulfite. Methanesulfonic acid + Reduced FMN + Oxygen <=> FMN + Sulfite + H2O + Formaldehyde (R10206, EC 1.14.14.34, 1.14.14.5). Catalysed by FMN reductase: BEH_21525; alkanesulfonate monooxygenase: BEH_02890, BEH_21590.
3,24-Dioxocholest-4-en-26-oyl-CoA <=> 3-Oxochol-4-en-24-oyl-CoA. 3,24-Dioxocholest-4-en-26-oyl-CoA + CoA <=> 3-Oxochol-4-en-24-oyl-CoA + Propanoyl-CoA (R13467, EC 2.3.1.16). Catalysed by acetyl-CoA acyltransferase: BEH_22425.
3,22-Dioxochol-4-en-24-oyl-CoA <=> 3-Oxopregnene-20-carboxyl-CoA. 3,22-Dioxochol-4-en-24-oyl-CoA + CoA <=> 3-Oxopregnene-20-carboxyl-CoA + Acetyl-CoA (R13471, EC 2.3.1.16). Catalysed by acetyl-CoA acyltransferase: BEH_22425.
3-[(3aS,4S,5R,7aS)-5-Hydroxy-7a-methyl-1-oxooctahydro-1H-inden-4-yl]-3-oxopropanoyl-CoA <=> (3aS,4S,5R,7aS)-5-Hydroxy-7a-methyl-1-oxooctahydro-1H-indene-4-carboxyl-CoA + Acetyl-CoA. 3-[(3aS,4S,5R,7aS)-5-Hydroxy-7a-methyl-1-oxooctahydro-1H-inden-4-yl]-3-oxopropanoyl-CoA + CoA <=> (3aS,4S,5R,7aS)-5-Hydroxy-7a-methyl-1-oxooctahydro-1H-indene-4-carboxyl-CoA + Acetyl-CoA (R13479, EC 2.3.1.16). Catalysed by acetyl-CoA acyltransferase: BEH_22425.
9-Carboxy-6-methyl-3,7-dioxononanoyl-CoA <=> 7-Carboxy-4-methyl-5-oxoheptanoyl-CoA. 9-Carboxy-6-methyl-3,7-dioxononanoyl-CoA + CoA <=> 7-Carboxy-4-methyl-5-oxoheptanoyl-CoA + Acetyl-CoA (R13483, EC 2.3.1.16). Catalysed by acetyl-CoA acyltransferase: BEH_22425.

Other genes on the map
BEH_05720: 5-dehydro-4-deoxy-D-glucuronate isomerase [K01815; EC 5.3.1.17]
BEH_08930: 5-dehydro-4-deoxy-D-glucuronate isomerase [K01815; EC 5.3.1.17]

Modules complete in this genome
Formaldehyde assimilation, ribulose monophosphate pathway (M00345)
Pentose phosphate pathway (Pentose phosphate cycle) (M00004)
Pentose phosphate pathway, oxidative phase, glucose-6P => ribulose-5P (M00006)
Pentose phosphate pathway, non-oxidative phase, fructose-6P => ribose-5P (M00007)
Assimilatory sulfate reduction, sulfate => H2S (M00176)
Galacturonate degradation, bacteria, galacturonate => pyruvate + glyceraldehyde-3P (M00631)
Phosphate acetyltransferase-acetate kinase pathway, acetyl-CoA => acetate (M00579)
Pentose phosphate pathway, archaea, fructose-6P => ribose-5P (M00580)

Related pathways
Glycolysis / Gluconeogenesis; Citrate cycle (TCA cycle); Pentose phosphate pathway; Fructose and mannose metabolism; Ascorbate and aldarate metabolism; Purine metabolism; Glycine, serine and threonine metabolism; Lysine biosynthesis; Lysine degradation; Tyrosine metabolism; Phenylalanine metabolism; Chlorocyclohexane and chlorobenzene degradation; Benzoate degradation; Fluorobenzoate degradation; Phosphonate and phosphinate metabolism; Inositol phosphate metabolism; Pyruvate metabolism; Dioxin degradation; Xylene degradation; Toluene degradation; Chloroalkane and chloroalkene degradation; Naphthalene degradation; Aminobenzoate degradation; Glyoxylate and dicarboxylate metabolism; Styrene degradation; Methane metabolism; Vitamin B6 metabolism; Nicotinate and nicotinamide metabolism; Pinene, camphor and geraniol degradation; Nitrogen metabolism; Sulfur metabolism
